Ubiquinone and other terpenoid-quinone biosynthesis in Gardnerella vaginalis
Subsystem of 2702.174 (emmamglass/bacterialvaginosis_interactions), a genome-scale metabolic model of Gardnerella vaginalis. It holds 6 reactions and 4 genes.
The model file names no subsystems; reactions are grouped by the subsystem or pathway that their identifiers have in BiGG, VMH, KEGG or MetaCyc, so a group may be only a fragment of its pathway.
Gene identifiers with a prefix, such as gva:HMPREF0424_1220, appear to be sequence matches in KEGG and can belong to other species.

- L-Tyrosine + 2-Oxoglutarate ⇌ p-hydroxyphenylpyruvate + L-Glutamate in the cytosol. Tyrosine Transaminase (EC 2.6.1.1, 2.6.1.5, 2.6.1.57), encoded by gva:HMPREF0424_1220 or gva:HMPREF0424_0235.
- 1-4-Dihydroxy-2-naphthoate + Phytyl diphosphate → Demethylphylloquinone + CO2 + PPi + 2 H+ in the cytosol. rxn04673 (EC 2.5.1.-), encoded by gva:HMPREF0424_0615.
- 2-Octaprenyl-3-methyl-5-hydroxy-6-methoxy-1,4-benzoquinone + S-Adenosyl-L-methionine ⇌ Ubiquinone-8 + S-Adenosyl-homocysteine + 3 H+ in the cytosol. R05614 (EC 2.1.1.64), encoded by chih:GWR21_10390.
- 2-Octaprenyl-6-hydroxyphenol + S-Adenosyl-L-methionine ⇌ 2-Octaprenyl-6-methoxyphenol + S-Adenosyl-homocysteine + H+ in the cytosol. S-Adenosyl-L-Methionine:3-(All-Trans-Octaprenyl)Benzene-1,2-Diol 2-O-Methyltransferase (EC 2.1.1.222), encoded by chih:GWR21_10390.
- 3-Polyprenylcatechol + S-Adenosyl-L-methionine ⇌ 2-Polyprenyl-6-methoxyphenol + S-Adenosyl-homocysteine + H+ in the cytosol. S-Adenosyl-L-Methionine:3-Polyprenylcatechol 1-O-Methyltransferase; (EC 2.1.1.-, 2.1.1.222), encoded by chih:GWR21_10390.
- 2-Polyprenyl-3-methyl-5-hydroxy-6-methoxy-1,4-benzoquinone + S-Adenosyl-L-methionine ⇌ Q + S-Adenosyl-homocysteine in the cytosol. R08781 (EC 2.1.1.114, 2.1.1.64), encoded by chih:GWR21_10390.